bin16.mdl (vicru93/Community-scale-metabolic-modelling-in-AD): Vitamin B6 metabolism
Organism: an organism or community that the file does not name
8 reactions and 16 genes.
The model file names no subsystems; reactions are grouped by the subsystem or pathway that their identifiers have in BiGG, VMH, KEGG or MetaCyc, so a group may be only a fragment of its pathway.

reaction | equation | compartment | EC | gene rule | PMID
pyridoxine 5'-phosphate synthase | 1-deoxy-D-xylulose5-phosphate + 3-Amino-2-oxopropyl phosphate => 2 H2O + Phosphate + H+ + Pyridoxine phosphate | cytosol | 2.6.99.2 | bin16_IDBA_re-assembly_contigs.fa_assembly.RAST.CDS.18_mRNA and bin16_IDBA_re-assembly_contigs.fa_assembly.RAST.CDS.18 | -
Pyridoxine 5-phosphate:oxygen oxidoreductase (deaminating) | O2 + Pyridoxine phosphate => Pyridoxal phosphate + H2O2 | cytosol | 1.4.3.5 | bin16_IDBA_re-assembly_contigs.fa_assembly.RAST.CDS.1099_mRNA and bin16_IDBA_re-assembly_contigs.fa_assembly.RAST.CDS.163 and bin16_IDBA_re-assembly_contigs.fa_assembly.RAST.CDS.1099 and bin16_IDBA_re-assembly_contigs.fa_assembly.RAST.CDS.163_mRNA | -
Pyridoxamine-5'-phosphate:oxygen oxidoreductase (deaminating) | H2O + O2 + Pyridoxamine phosphate => NH3 + Pyridoxal phosphate + H2O2 | cytosol | 1.4.3.5 | bin16_IDBA_re-assembly_contigs.fa_assembly.RAST.CDS.1099_mRNA and bin16_IDBA_re-assembly_contigs.fa_assembly.RAST.CDS.163 and bin16_IDBA_re-assembly_contigs.fa_assembly.RAST.CDS.1099 and bin16_IDBA_re-assembly_contigs.fa_assembly.RAST.CDS.163_mRNA | -
NAD-dependent threonine 4-phosphate dehydrogenase | NAD + 4-(Phosphonooxy)-threonine <=> NADH + H+ + 2-Amino-3-oxo-4-phosphonooxybutyrate | cytosol | 1.1.1.262 | bin16_IDBA_re-assembly_contigs.fa_assembly.RAST.CDS.2059 and bin16_IDBA_re-assembly_contigs.fa_assembly.RAST.CDS.1524 and bin16_IDBA_re-assembly_contigs.fa_assembly.RAST.CDS.1524_mRNA and bin16_IDBA_re-assembly_contigs.fa_assembly.RAST.CDS.2059_mRNA | -
4-phospho-D-erythronate:NAD+ 2-oxidoreductase | NAD + 4-Phosphoerythronate <=> NADH + H+ + 2-Oxo-3-hydroxy-4-phosphobutanoate | cytosol | 1.1.1.290 | bin16_IDBA_re-assembly_contigs.fa_assembly.RAST.CDS.945 and bin16_IDBA_re-assembly_contigs.fa_assembly.RAST.CDS.945_mRNA | -
O-Phospho-4-hydroxy-L-threonine:2-oxoglutarate aminotransferase | 2-Oxoglutarate + 4-(Phosphonooxy)-threonine <=> L-Glutamate + 2-Oxo-3-hydroxy-4-phosphobutanoate | cytosol | 2.6.1.52 | bin16_IDBA_re-assembly_contigs.fa_assembly.RAST.CDS.633 and bin16_IDBA_re-assembly_contigs.fa_assembly.RAST.CDS.633_mRNA | -
O-Phospho-4-hydroxy-L-threonine phospho-lyase (adding water) | H2O + 4-(Phosphonooxy)-threonine => Phosphate + 4-Hydroxy-L-threonine | cytosol | 4.2.3.1 | bin16_IDBA_re-assembly_contigs.fa_assembly.RAST.CDS.1642_mRNA and bin16_IDBA_re-assembly_contigs.fa_assembly.RAST.CDS.1642 | -
Pyridoxal 5-phosphate synthase | L-Glutamine + Glyceraldehyde3-phosphate + D-Ribulose5-phosphate => 3 H2O + Phosphate + Pyridoxal phosphate + L-Glutamate + H+ | cytosol | - | - | -